AGORA2 Escherichia coli MS 85 1: Vitamin B6 metabolism
Organism: Escherichia coli MS 85 1
15 reactions and 19 genes.

1. Erythrose 4-phosphate dehydrogenase (E4PD), EC 1.2.1.72
   D-Erythrose 4-phosphate + H2O + NAD+ <-> 4-Phospho-D-erythronate + 2 H+ + NADH  (cytosol)
   Genes: 679202.3.4352.peg or 679202.3.640.peg

2. Erythronate 4-phosphate (4per) dehydrogenase (PERD), EC 1.1.1.290
   4-Phospho-D-erythronate + NAD+ <-> H+ + NADH + 2-Oxo-3-hydroxy-4-phosphobutanoate  (cytosol)
   Genes: 679202.3.2744_3.peg

3. O-Phospho-4-hydroxy-L-threonine:2-oxoglutarate aminotransferase (OHPBAT), EC 2.6.1.52
   L-glutamate + 2-Oxo-3-hydroxy-4-phosphobutanoate <-> 2-Oxoglutarate + O-Phospho-4-hydroxy-L-threonine  (cytosol)
   Genes: 679202.3.307.peg

4. 4-Hydroxy-L-threonine synthase (4HTHRS), EC 4.2.3.1
   H2O + O-Phospho-4-hydroxy-L-threonine -> 4-Hydroxy-L-threonine + phosphate  (cytosol)
   Genes: HMPREF9350_RS15520 or WP_000781063.1

5. NAD-dependent threonine 4-phosphate dehydrogenase (PHTHRDH), EC 1.1.1.262
   NAD+ + O-Phospho-4-hydroxy-L-threonine <-> 2-Amino-3-oxo-4-phosphonooxybutyrate + H+ + NADH  (cytosol)
   Genes: 679202.3.2127_6.peg

6. 4-hydroxythreonine-4-phosphate dehydrogenase (AMOPBHL), EC 1.1.1.262
   2-Amino-3-oxo-4-phosphonooxybutyrate + H+ -> 3-Amino-2-oxopropyl phosphate + CO2  (cytosol)
   Genes: HMPREF9350_RS15740

7. pyridoxine 5-phosphate synthase (PDX5PSYN), EC 2.6.99.2
   3-Amino-2-oxopropyl phosphate + 1-deoxy-D-xylulose 5-phosphate -> 2 H2O + H+ + Pyridoxine 5-phosphate + phosphate  (cytosol)
   Genes: 679202.3.1605.peg

8. Pyridoxine 5-Phosphate Oxidase (PDX5PO), EC 1.4.3.5
   O2 + Pyridoxine 5-phosphate -> Hydrogen peroxide + Pyridoxal 5-phosphate  (cytosol)
   Genes: 679202.3.786.peg

9. Pyridoxal 5-Phosphate Phosphatase (PYDXPP), EC 3.1.3.74
   H2O + Pyridoxal 5-phosphate -> phosphate + Pyridoxal  (cytosol)
   Genes: 679202.3.58_16.peg

10. Pyridoxal Kinase (PYDXK), EC 2.7.1.35
   ATP + Pyridoxal -> ADP + H+ + Pyridoxal 5-phosphate  (cytosol)
   Genes: 679202.3.1452_11.peg or 679202.3.788_11.peg

11. pyridoxine 5-phosphate oxidase (anaerboic (PDX5PO2), EC 1.4.3.5
   NAD+ + Pyridoxine 5-phosphate -> H+ + NADH + Pyridoxal 5-phosphate  (cytosol)

12. 4-(phosphonooxy)threonine:NAD oxidoreductase (POTOR)
   NAD+ + O-Phospho-4-hydroxy-L-threonine <-> 3-Amino-2-oxopropyl phosphate + CO2 + NADH  (cytosol)
   Genes: HMPREF9350_RS15740

13. Pyridoxamine Kinase (PYDAMK), EC 2.7.1.35
   ATP + Pyridoxamine -> ADP + H+ + Pyridoxamine 5-phosphate  (cytosol)
   Genes: (HMPREF9350_RS22050 or WP_000789751.1 or HMPREF9350_RS18910) or (WP_000241660.1 or HMPREF9350_RS15515)

14. Pyridoxamine 5-Phosphate Oxidase (PYAM5POr), EC 1.4.3.5
   H2O + O2 + Pyridoxamine 5-phosphate -> Hydrogen peroxide + Ammonium + Pyridoxal 5-phosphate  (cytosol)
   Genes: HMPREF9350_RS22060

15. Pyridoxine Kinase (PYDXNK), EC 2.7.1.35
   ATP + Pyridoxine -> ADP + H+ + Pyridoxine 5-phosphate  (cytosol)
   Genes: (HMPREF9350_RS18910 or HMPREF9350_RS22050 or WP_000789751.1) or (HMPREF9350_RS15515 or WP_000241660.1)

Genes: HMPREF9350_RS15520, WP_000781063.1, HMPREF9350_RS15740, 679202.3.4352.peg, 679202.3.640.peg, 679202.3.307.peg, 679202.3.786.peg, 679202.3.1605.peg, 679202.3.2744_3.peg, 679202.3.2127_6.peg, HMPREF9350_RS22060, HMPREF9350_RS22050, WP_000789751.1, HMPREF9350_RS18910, WP_000241660.1, HMPREF9350_RS15515, 679202.3.1452_11.peg, 679202.3.788_11.peg, 679202.3.58_16.peg